Biosynthesis of cofactors - Turicimonas muris YL45
KEGG pathway tmuy01240
Organism: Turicimonas muris YL45 (Prokaryotes > Bacteria > Betaproteobacteria > Burkholderiales)
The steps and any description are KEGG's general ones. This genome's genes are matched to them by orthology.
Only part of this genome's gene assignments is listed here.
Class: Pathway map

Reactions
* L-Glutamate => L-Glutamyl-tRNA(Glu). tRNA(Glu) + L-Glutamate + ATP <=> L-Glutamyl-tRNA(Glu) + Diphosphate + AMP (R05578, EC 6.1.1.17). Catalysed by glutamyl-tRNA synthetase: gltX (I5Q81_10390).
* Malonyl-[acp] methyl ester => 3-Ketoglutaryl-[acp] methyl ester. Malonyl-[acp] methyl ester + Malonyl-[acyl-carrier protein] <=> 3-Ketoglutaryl-[acp] methyl ester + CO2 + Acyl-carrier protein (R10115, EC 2.3.1.179). Catalysed by 3-oxoacyl-[acyl-carrier-protein] synthase II: fabF (I5Q81_11995).
* Glutaryl-[acp] methyl ester => 3-Ketopimeloyl-[acp] methyl ester. Glutaryl-[acp] methyl ester + Malonyl-[acyl-carrier protein] <=> 3-Ketopimeloyl-[acp] methyl ester + CO2 + Acyl-carrier protein (R10119, EC 2.3.1.179). Catalysed by 3-oxoacyl-[acyl-carrier-protein] synthase II: fabF.
* Thiamin monophosphate => Thiamin diphosphate. ATP + Thiamin monophosphate <=> ADP + Thiamin diphosphate (R00617, EC 2.7.4.16). Catalysed by thiamine-monophosphate kinase: thiL (I5Q81_08205).
* 6-(Hydroxymethyl)-7,8-dihydropterin => Dihydropteroate. 6-(Hydroxymethyl)-7,8-dihydropterin + 4-Aminobenzoate <=> Dihydropteroate + H2O (R03066, EC 2.5.1.15). Catalysed by dihydropteroate synthase: folP (I5Q81_08870).
* 6-Hydroxymethyl-7,8-dihydropterin diphosphate => Dihydropteroate. 6-Hydroxymethyl-7,8-dihydropterin diphosphate + 4-Aminobenzoate <=> Diphosphate + Dihydropteroate (R03067, EC 2.5.1.15). Catalysed by dihydropteroate synthase: folP.
* Orotate + 5-Phospho-alpha-D-ribose 1-diphosphate => Orotidine 5'-phosphate. Orotidine 5'-phosphate + Diphosphate <=> Orotate + 5-Phospho-alpha-D-ribose 1-diphosphate (R01870, EC 2.4.2.10). Catalysed by orotate phosphoribosyltransferase: pyrE (I5Q81_05870).
* Enzyme N6-(dihydrolipoyl)lysine <=> Enzyme N6-(lipoyl)lysine. Enzyme N6-(dihydrolipoyl)lysine + NAD+ <=> Enzyme N6-(lipoyl)lysine + NADH + H+ (R07618, EC 1.8.1.4). Catalysed by dihydrolipoyl dehydrogenase: lpdA (I5Q81_12090).

Other genes on the map
* folK (I5Q81_03510): 2-amino-4-hydroxy-6-hydroxymethyldihydropteridine diphosphokinase [K00950; EC 2.7.6.3]
